Pathway: beta-Lactam resistance - Rhodococcus sp. M8-35
KEGG pathway rhmz01501
Organism: Rhodococcus sp. M8-35 (Prokaryotes > Bacteria > Actinomycetota > Rhodococcus)
Genes are placed on KEGG's reference pathway by orthology. The organism may not use every step.
Only part of this genome's gene assignments is listed here.
Class: Human Diseases > Drug resistance: antimicrobial

Genes
QWU03_04330: BlaI/MecI/CopY family transcriptional regulator [K02171]
